# Nicotinate and nicotinamide metabolism - Rickettsia massiliae AZT80
KEGG pathway rmi00760
Organism: Rickettsia massiliae AZT80 (Prokaryotes > Bacteria > Alphaproteobacteria > Rickettsia)
The steps and any description are KEGG's general ones. This genome's genes are matched to them by orthology.
Class: Metabolism > Metabolism of cofactors and vitamins

Reactions:
* NAD+ => NADP+. ATP + NAD+ <=> ADP + NADP+ (R00104, EC 2.7.1.23). Catalysed by NAD+ kinase: ppnK (RMB_04965).
* NAD+ <=> NADP+. NADPH + NAD+ + H+ <=> NADP+ + NADH + H+ (R13176, EC 7.1.1.1). Catalysed by proton-translocating NAD(P)+ transhydrogenase subunit alpha: RMB_07255, RMB_07260; proton-translocating NAD(P)+ transhydrogenase subunit beta: RMB_00625.
